# Butanoate metabolism - Vibrio cholerae O1 2010EL-1786
KEGG pathway vce00650
Organism: Vibrio cholerae O1 2010EL-1786 (Prokaryotes > Bacteria > other Gammaproteobacteria > Vibrio)
The steps and any description are KEGG's general ones. This genome's genes are matched to them by orthology.
Class: Metabolism > Carbohydrate metabolism

[Reactions]
  Acetyl-CoA <=> Acetoacetyl-CoA. 2 Acetyl-CoA <=> CoA + Acetoacetyl-CoA (R00238, EC 2.3.1.9). Catalysed by acetyl-CoA C-acetyltransferase: Vch1786_II0374.
  Succinate semialdehyde => Succinate. Succinate semialdehyde + NAD+ + H2O <=> Succinate + NADH + H+ (R00713, EC 1.2.1.16). Catalysed by succinate-semialdehyde dehydrogenase / glutarate-semialdehyde dehydrogenase: gabD (Vch1786_I1241).
  Succinate semialdehyde => Succinate. Succinate semialdehyde + NADP+ + H2O <=> Succinate + NADPH + H+ (R00714, EC 1.2.1.16, 1.2.1.79). Catalysed by succinate-semialdehyde dehydrogenase / glutarate-semialdehyde dehydrogenase: gabD.
  Acetoacetate => Acetoacetyl-CoA. ATP + Acetoacetate + CoA <=> AMP + Diphosphate + Acetoacetyl-CoA (R01357, EC 6.2.1.16). Catalysed by acetoacetyl-CoA synthetase: acs-2 (Vch1786_II0519).
  Succinate <=> Fumarate. Quinone + Succinate <=> Hydroquinone + Fumarate (R02164, EC 1.3.5.1). Catalysed by succinate dehydrogenase flavoprotein subunit: sdhA (Vch1786_I1582); succinate dehydrogenase iron-sulfur subunit: sdhB (Vch1786_I1581); succinate dehydrogenase cytochrome b subunit: sdhC (Vch1786_I1584); succinate dehydrogenase membrane anchor subunit: sdhD (Vch1786_I1583); succinate dehydrogenase flavoprotein subunit: frdA (Vch1786_I2149); succinate dehydrogenase iron-sulfur subunit: frdB (Vch1786_I2150); succinate dehydrogenase subunit C: frdC (Vch1786_I2151); succinate dehydrogenase subunit D: frdD (Vch1786_I2152).
  Pyruvate => Acetyl-CoA. Acetyl-CoA + Formate <=> CoA + Pyruvate (R00212, EC 2.3.1.54). Catalysed by formate C-acetyltransferase: Vch1786_I1358.
  Pyruvate => (S)-2-Acetolactate. (S)-2-Acetolactate + CO2 <=> 2 Pyruvate (R00226, EC 2.2.1.6). Catalysed by acetolactate synthase I/II/III large subunit: Vch1786_I1087, Vch1786_I1972, ilvG (Vch1786_I2381); acetolactate synthase I/III small subunit: ilvH (Vch1786_I1971); acetolactate synthase II small subunit: ilvM (Vch1786_I2382).
  (S)-2-Acetolactate => (R)-Acetoin. (S)-2-Acetolactate <=> (R)-Acetoin + CO2 (R02948, EC 4.1.1.5). Catalysed by acetolactate decarboxylase: aldC (Vch1786_I1086).
  Diacetyl => (S)-Acetoin. Diacetyl + NADH + H+ <=> (S)-Acetoin + NAD+ (R09078, EC 1.1.1.304). Catalysed by meso-butanediol dehydrogenase / (S,S)-butanediol dehydrogenase / diacetyl reductase: alsO (Vch1786_I1088).
  (S)-Acetoin <=> (S,S)-Butane-2,3-diol. (S,S)-Butane-2,3-diol + NAD+ <=> (S)-Acetoin + NADH + H+ (R03707, EC 1.1.1.76). Catalysed by meso-butanediol dehydrogenase / (S,S)-butanediol dehydrogenase / diacetyl reductase: alsO.
  Pyruvate => Acetyl-CoA. 2 Reduced ferredoxin + Acetyl-CoA + CO2 + 2 H+ <=> 2 Oxidized ferredoxin + Pyruvate + CoA (R01196, EC 1.2.7.1). Catalysed by pyruvate-ferredoxin/flavodoxin oxidoreductase: Vch1786_II0219.
  Butanal => Butanoyl-CoA. Butanal + CoA + NAD+ <=> Butanoyl-CoA + NADH + H+ (R01172, EC 1.2.1.10). Catalysed by acetaldehyde dehydrogenase / alcohol dehydrogenase: adhE (Vch1786_I1524).
  Crotonoyl-CoA => Butanoyl-CoA. Butanoyl-CoA + NAD+ <=> Crotonoyl-CoA + NADH + H+ (R01171, EC 1.3.1.44). Catalysed by enoyl-[acyl-carrier protein] reductase / trans-2-enoyl-CoA reductase (NAD+): Vch1786_I1235, Vch1786_II0475.
  Crotonoyl-CoA <=> (S)-3-Hydroxybutanoyl-CoA. (S)-3-Hydroxybutanoyl-CoA <=> Crotonoyl-CoA + H2O (R03026, EC 4.2.1.17). Catalysed by 3-hydroxyacyl-CoA dehydrogenase / enoyl-CoA hydratase / 3-hydroxybutyryl-CoA epimerase: fadJ (Vch1786_I0550); 3-hydroxyacyl-CoA dehydrogenase / enoyl-CoA hydratase / 3-hydroxybutyryl-CoA epimerase / enoyl-CoA isomerase: fadB (Vch1786_I2427).
  (S)-3-Hydroxybutanoyl-CoA <=> Acetoacetyl-CoA. (S)-3-Hydroxybutanoyl-CoA + NAD+ <=> Acetoacetyl-CoA + NADH + H+ (R01975, EC 1.1.1.35). Catalysed by 3-hydroxyacyl-CoA dehydrogenase / enoyl-CoA hydratase / 3-hydroxybutyryl-CoA epimerase: fadJ; 3-hydroxyacyl-CoA dehydrogenase / enoyl-CoA hydratase / 3-hydroxybutyryl-CoA epimerase / enoyl-CoA isomerase: fadB.
  (S)-3-Hydroxybutanoyl-CoA <=> (R)-3-Hydroxybutanoyl-CoA (R03276, EC 5.1.2.3). Catalysed by 3-hydroxyacyl-CoA dehydrogenase / enoyl-CoA hydratase / 3-hydroxybutyryl-CoA epimerase: fadJ; 3-hydroxyacyl-CoA dehydrogenase / enoyl-CoA hydratase / 3-hydroxybutyryl-CoA epimerase / enoyl-CoA isomerase: fadB.
  (R)-3-Hydroxybutanoyl-CoA <=> Acetoacetyl-CoA. (R)-3-Hydroxybutanoyl-CoA + NADP+ <=> Acetoacetyl-CoA + NADPH + H+ (R01977, EC 1.1.1.36). Catalysed by acetoacetyl-CoA reductase: Vch1786_II0375.
  (R)-3-Hydroxybutanoyl-CoA <=> Poly-beta-hydroxybutyrate. n (R)-3-Hydroxybutanoyl-CoA <=> Poly-beta-hydroxybutyrate + n CoA (R04254, EC 2.3.1.304). Catalysed by poly[(R)-3-hydroxyalkanoate] polymerase subunit PhaC: phaC (Vch1786_II0372).
  Glutaconyl-1-CoA => Crotonoyl-CoA. Glutaconyl-1-CoA <=> Crotonoyl-CoA + CO2 (R03028, EC 1.3.8.6, 7.2.4.5). Catalysed by carboxybiotin decarboxylase: Vch1786_I0298, Vch1786_I2864.
  meso-2,3-Butanediol <=> (R)-Acetoin. meso-2,3-Butanediol + NAD+ <=> (R)-Acetoin + NADH + H+ (R10505, EC 1.1.1.-). Catalysed by meso-butanediol dehydrogenase / (S,S)-butanediol dehydrogenase / diacetyl reductase: alsO.

[Compounds on the reference map, across all species]
Pyruvate; Acetyl-CoA; L-Glutamate; 2-Oxoglutarate; Succinate; Succinyl-CoA; Fumarate; Methanol; Butanoyl-CoA; Acetoacetate; Acetone; Succinate semialdehyde; Butanoic acid; Acetoacetyl-CoA; 4-Aminobutanoate; (S)-3-Hydroxy-3-methylglutaryl-CoA; (R)-Malate; Diacetyl; (R)-Acetoin; Crotonoyl-CoA; 4-Hydroxybutanoic acid; (R)-3-Hydroxybutanoate; (S)-3-Hydroxybutanoyl-CoA; Maleic acid; Butanal; (S)-Acetoin; Propan-2-ol; Vinylacetyl-CoA; Glutaconyl-1-CoA; Butanoylphosphate; 2-Hydroxyglutarate; (R,R)-Butane-2,3-diol; (S,S)-Butane-2,3-diol; 2-Hydroxyglutaryl-CoA; (R)-3-Hydroxybutanoyl-CoA; (R)-3-((R)-3-Hydroxybutanoyloxy)butanoate; (S)-2-Acetolactate; 1-Butanol; Poly-beta-hydroxybutyrate; 3-Butynoate; 3-Butyn-1-al; 3-Butyn-1-ol; 4-Hydroxybutyryl-CoA; Methyl acetate; meso-2,3-Butanediol; Propane; Butane

[Related pathways]
  Glycolysis / Gluconeogenesis; Citrate cycle (TCA cycle); Alanine, aspartate and glutamate metabolism; Arginine and proline metabolism; Pyruvate metabolism; Vitamin B6 metabolism
